One subsystem of AGORA2 Lactobacillus plantarum 16, a genome-scale metabolic model of Lactobacillus plantarum 16, version 2.01: 13 reactions and 22 genes.
Reactions are grouped by the subsystem they have in other AGORA2 strains.

1. 3,4-Dihydroxy-2-butanone-4-phosphate synthase, EC 4.1.99.12
   D-ribulose 5-phosphate(2-) => 3,4-dihydroxy-2-butanone 4-phosphate + Formate + H+  (cytoplasm)
   Genes: 1327988.3.1146_6.peg

2. riboflavin synthase, EC 2.5.1.9
   4-(1-D-Ribitylamino)-5-aminouracil + 3,4-dihydroxy-2-butanone 4-phosphate => 6,7-Dimethyl-8-(1-D-ribityl)lumazine + 2 H2O + phosphate  (cytoplasm)
   Genes: 1327988.3.1147_8.peg

3. riboflavin synthase, EC 2.5.1.9
   2 6,7-Dimethyl-8-(1-D-ribityl)lumazine => 4-(1-D-Ribitylamino)-5-aminouracil + Riboflavin  (cytoplasm)
   Genes: 1327988.3.1145_10.peg

4. Riboflavin Kinase, EC 2.7.1.26
   ATP + Riboflavin => ADP + FMN + H+  (cytoplasm)
   Genes: 1327988.3."1633_17_19.peg or 1327988.3.695_17_19".peg

5. FMN Adenylyltransferase, EC 2.7.7.2
   ATP + FMN + H+ => FAD + Diphosphate  (cytoplasm)
   Genes: 1327988.3."1633_17_19.peg or 1327988.3.695_17_19".peg

6. FMN reductase, EC 1.5.1.29
   FMN + H+ + NADH => Reduced FMN + NAD+  (cytoplasm)
   Genes: WP_003646320.1 or WP_016527275.1 or C7M33_RS02555 or C7M33_RS12270 or WP_016526994.1 or C7M33_RS04610

7. diaminohydroxyphosphoribosylaminopryrimidine deaminase (25drapp), EC 3.5.4.26
   2,5-Diamino-6-(ribosylamino)-4-(3H)-pyrimidinone 5-phosphate + H2O + H+ => 5-Amino-6-(5-phosphoribosylamino)uracil + Ammonium  (cytoplasm)
   Genes: 1327988.3."1143_2_5.peg or 1327988.3.1144_2_5".peg

8. 5-amino-6-(5-phosphoribosylamino)uracil reductase, EC 1.1.1.193
   5-Amino-6-(5-phosphoribosylamino)uracil + H+ + NADPH => 5-Amino-6-(5-phosphoribitylamino)uracil + NADP+  (cytoplasm)
   Genes: 1327988.3."1143_2_5.peg or 1327988.3.1144_2_5".peg

9. pyrimidine phosphatase, EC 3.1.3.-
   5-Amino-6-(5-phosphoribitylamino)uracil + H2O => 4-(1-D-Ribitylamino)-5-aminouracil + phosphate  (cytoplasm)

10. Ferroxidase, EC 1.16.3.1
   4 Fe2+ + 4 H+ + O2 => 4 Fe3+ + 2 H2O  (cytoplasm)
   Genes: LP16_RS12375 or LP16_RS13480 or LP16_RS14245

11. GTP cyclohydrolase II, EC 3.5.4.25
   GTP + 3 H2O => 2,5-Diamino-6-hydroxy-4-(5-phosphoribosylamino)-pyrimidine + Formate + 2 H+ + Diphosphate  (cytoplasm)
   Genes: 1327988.3.1146_6.peg

12. diaminohydroxyphosphoribosylaminopyrimidine deaminase, EC 3.5.4.26
   2,5-Diamino-6-hydroxy-4-(5-phosphoribosylamino)-pyrimidine + H2O + H+ => 5-Amino-6-(5-phosphoribosylamino)uracil + Ammonium  (cytoplasm)

13. GTP diphosphokinase, EC 2.7.6.5
   ATP + GTP => AMP + Guanosine 3-diphosphate 5-triphosphate + H+  (cytoplasm)
   Genes: LP16_RS07770 or LP16_RS08670 or WP_016527111.1 or C7M33_RS00715 or C7M33_RS07600 or LP16_RS01250

Subsystem: Vitamin B2 metabolism